# Starch and sucrose metabolism - Pseudoalteromonas sp. JSTW
KEGG pathway psjs00500
Organism: Pseudoalteromonas sp. JSTW (Prokaryotes > Bacteria > other Gammaproteobacteria > Pseudoalteromonas)
The steps and any description are KEGG's general ones. This genome's genes are matched to them by orthology.
Only part of this genome's gene assignments is listed here.
Class: Metabolism > Carbohydrate metabolism

Glycogen biosynthesis, glucose-1P => glycogen/starch (module M00854, complete in this genome)
(1) D-Glucose 1-phosphate => UDP-glucose. UTP + D-Glucose 1-phosphate <=> Diphosphate + UDP-glucose (R00289, EC 2.7.7.9). Catalysed by UTP--glucose-1-phosphate uridylyltransferase: galU (GZH31_04280), galU (GZH31_14575).
(2) UDP-glucose => Amylose. Reaction R00292.
(3) From the substrate of step 1: D-Glucose 1-phosphate => ADP-glucose. ATP + D-Glucose 1-phosphate <=> Diphosphate + ADP-glucose (R00948, EC 2.7.7.27). Catalysed by glucose-1-phosphate adenylyltransferase: glgC (GZH31_18095).
(4) ADP-glucose => Amylose. Reaction R02421.
(5) Amylose <=> Starch (R02110, EC 2.4.1.18). Catalysed by 1,4-alpha-glucan branching enzyme: glgB (GZH31_18110).

Further reactions
Starch => Maltodextrin. Starch + n H2O <=> (n+1) Maltodextrin (R11261, EC 3.2.1.68). Catalysed by isoamylase: glgX (GZH31_18105).
Starch => D-Glucose 1-phosphate. Starch + Orthophosphate <=> Amylose + D-Glucose 1-phosphate (R02111, EC 2.4.1.1). Catalysed by glycogen phosphorylase: GZH31_18100; 4-alpha-glucanotransferase: malQ (GZH31_18115).
D-Glucose => D-Glucose 6-phosphate. ATP + D-Glucose <=> ADP + D-Glucose 6-phosphate (R00299, EC 2.7.1.2). Catalysed by glucokinase: glk (GZH31_07170).
D-Glucose 6-phosphate <=> D-Fructose 6-phosphate (R00771, EC 5.3.1.9). Catalysed by glucose-6-phosphate isomerase: pgi (GZH31_05835).
alpha,alpha-Trehalose => alpha,alpha'-Trehalose 6-phosphate. alpha,alpha-Trehalose + Protein N(pi)-phospho-L-histidine <=> alpha,alpha'-Trehalose 6-phosphate + Protein histidine (R02780, EC 2.7.1.201). Catalysed by sugar PTS system EIIA component: GZH31_07030.
Cellobiose => D-Glucose. Cellobiose + H2O <=> 2 D-Glucose (R00306, EC 3.2.1.21). Catalysed by beta-glucosidase: GZH31_08970; beta-glucosidase: GZH31_12665.
Cellodextrin => Cellobiose + D-Glucose. Cellodextrin + (n-2) H2O <=> (n-2) D-Glucose + Cellobiose (R02887, EC 3.2.1.21). Catalysed by beta-glucosidase: GZH31_08970; beta-glucosidase: GZH31_12665.
Starch => D-Glucose. Starch + H2O <=> D-Glucose + Starch (R01790, EC 3.2.1.3). Catalysed by glucoamylase: GZH31_07155.
Maltose => Maltose 6'-phosphate. Protein N(pi)-phospho-L-histidine + Maltose <=> Protein histidine + Maltose 6'-phosphate (R04111, EC 2.7.1.208). Catalysed by sugar PTS system EIIA component: GZH31_07030.
Maltose => D-Glucose + Amylose. Amylose + n D-Glucose <=> n Maltose (R05196, EC 2.4.1.25). Catalysed by 4-alpha-glucanotransferase: malQ.
Dextrin => D-Glucose. Dextrin + H2O <=> D-Glucose + Dextrin (R01791, EC 3.2.1.3). Catalysed by glucoamylase: GZH31_07155.
UDP-glucose => Cellulose. UDP-glucose + Cellulose <=> UDP + Cellulose (R02889, EC 2.4.1.12). Catalysed by cellulose synthase (UDP-forming): bcsA (GZH31_11170).
beta-D-Glucoside => D-Glucose. beta-D-Glucoside + H2O <=> D-Glucose + ROH (R03527, EC 3.2.1.21). Catalysed by beta-glucosidase: GZH31_08970; beta-glucosidase: GZH31_12665.

Modules complete in this genome
Glycogen degradation, glycogen => glucose-6P (M00855)
Glycogen biosynthesis, glucose-1P => glycogen/starch (M00854)
